One subsystem of blankName (bioengtaltech/eciYali5-GEM), a genome-scale metabolic model of Yarrowia lipolytica CLIB122: 41 reactions and 6 genes.

reaction | equation | compartment | EC | gene rule | PMID
elongase I (3-oxotetradecanoyl-CoA) | lauroyl-CoA [endoplasmic reticulum membrane] + malonyl-CoA [endoplasmic reticulum membrane] + H+_p+1 [endoplasmic reticulum membrane] + 27.9977 prot_Q6CDY7 [cytoplasm] → CO2 [endoplasmic reticulum membrane] + 3-oxotetradecanoyl-CoA [endoplasmic reticulum membrane] + CoA [endoplasmic reticulum membrane] | several | - | YALI0B20196g | -
B-ketoacyl-CoA reductase ((S)-3-hydroxytetradecanoyl-CoA) | 3-oxotetradecanoyl-CoA [endoplasmic reticulum membrane] + NADPH [endoplasmic reticulum membrane] + H+_p+1 [endoplasmic reticulum membrane] + 0.417887 prot_Q6CHP1 [cytoplasm] → NADP(+) [endoplasmic reticulum membrane] + (S)-3-hydroxytetradecanoyl-CoA [endoplasmic reticulum membrane] | several | - | YALI0A06787g | -
B-hydroxyacyl-CoA dehydratase (trans-tetradec-2-enoyl-CoA) | (S)-3-hydroxytetradecanoyl-CoA [endoplasmic reticulum membrane] + 5.32277 prot_Q6C203 [cytoplasm] → H2O [endoplasmic reticulum membrane] + trans-tetradec-2-enoyl-CoA [endoplasmic reticulum membrane] | several | - | YALI0F11935g | -
B-hydroxyacyl-CoA dehydratase (trans-tetradec-2-enoyl-CoA) (reversible) | H2O [endoplasmic reticulum membrane] + trans-tetradec-2-enoyl-CoA [endoplasmic reticulum membrane] + 6.02777 prot_Q6C203 [cytoplasm] → (S)-3-hydroxytetradecanoyl-CoA [endoplasmic reticulum membrane] | several | - | YALI0F11935g | -
trans-2-enoyl-CoA reductase (n-C14:0CoA) | NADPH [endoplasmic reticulum membrane] + trans-tetradec-2-enoyl-CoA [endoplasmic reticulum membrane] + H+_p+1 [endoplasmic reticulum membrane] + 69.9179 prot_Q6CHU1 [cytoplasm] → myristoyl-CoA [endoplasmic reticulum membrane] + NADP(+) [endoplasmic reticulum membrane] | several | - | YALI0A04983g | -
elongase I (3-oxopalmitoyl-CoA) | malonyl-CoA [endoplasmic reticulum membrane] + myristoyl-CoA [endoplasmic reticulum membrane] + H+_p+1 [endoplasmic reticulum membrane] + 28.3258 prot_Q6CDY7 [cytoplasm] → CO2 [endoplasmic reticulum membrane] + 3-oxopalmitoyl-CoA [endoplasmic reticulum membrane] + CoA [endoplasmic reticulum membrane] | several | - | YALI0B20196g | -
B-ketoacyl-CoA reductase ((S)-3-hydroxypalmitoyl-CoA) | 3-oxopalmitoyl-CoA [endoplasmic reticulum membrane] + NADPH [endoplasmic reticulum membrane] + H+_p+1 [endoplasmic reticulum membrane] + 0.439546 prot_Q6CHP1 [cytoplasm] → NADP(+) [endoplasmic reticulum membrane] + (S)-3-hydroxypalmitoyl-CoA [endoplasmic reticulum membrane] | several | - | YALI0A06787g | -
B-hydroxyacyl-CoA dehydratase (trans-hexadec-2-enoyl-CoA) | (S)-3-hydroxypalmitoyl-CoA [endoplasmic reticulum membrane] + 5.24684 prot_Q6C203 [cytoplasm] → H2O [endoplasmic reticulum membrane] + trans-hexadec-2-enoyl-CoA [endoplasmic reticulum membrane] | several | - | YALI0F11935g | -
B-hydroxyacyl-CoA dehydratase (trans-hexadec-2-enoyl-CoA) (reversible) | H2O [endoplasmic reticulum membrane] + trans-hexadec-2-enoyl-CoA [endoplasmic reticulum membrane] + 0.0586375 prot_Q6C203 [cytoplasm] → (S)-3-hydroxypalmitoyl-CoA [endoplasmic reticulum membrane] | several | - | YALI0F11935g | -
trans-2-enoyl-CoA reductase (n-C16:0CoA) | NADPH [endoplasmic reticulum membrane] + trans-hexadec-2-enoyl-CoA [endoplasmic reticulum membrane] + H+_p+1 [endoplasmic reticulum membrane] + 0.271681 prot_Q6CHU1 [cytoplasm] → palmitoyl-CoA [endoplasmic reticulum membrane] + NADP(+) [endoplasmic reticulum membrane] | several | - | YALI0A04983g | -
elongase II (3-oxooctadecanoyl-CoA) | malonyl-CoA [endoplasmic reticulum membrane] + palmitoyl-CoA [endoplasmic reticulum membrane] + H+_p+1 [endoplasmic reticulum membrane] + 28.6379 prot_Q6CDY7 [cytoplasm] → CO2 [endoplasmic reticulum membrane] + 3-oxooctadecanoyl-CoA [endoplasmic reticulum membrane] + CoA [endoplasmic reticulum membrane] | several | - | YALI0B20196g | -
B-ketoacyl-CoA reductase (3-hydroxyoctadecanoyl-CoA) | 3-oxooctadecanoyl-CoA [endoplasmic reticulum membrane] + NADPH [endoplasmic reticulum membrane] + H+_p+1 [endoplasmic reticulum membrane] + 0.460274 prot_Q6CHP1 [cytoplasm] → NADP(+) [endoplasmic reticulum membrane] + 3-hydroxyoctadecanoyl-CoA [endoplasmic reticulum membrane] | several | - | YALI0A06787g | -
B-hydroxyacyl-CoA dehydratase (trans-octadec-2-enoyl-CoA) | 3-hydroxyoctadecanoyl-CoA [endoplasmic reticulum membrane] + 5.17905 prot_Q6C203 [cytoplasm] → H2O [endoplasmic reticulum membrane] + trans-octadec-2-enoyl-CoA [endoplasmic reticulum membrane] | several | - | YALI0F11935g | -
B-hydroxyacyl-CoA dehydratase (trans-octadec-2-enoyl-CoA) (reversible) | H2O [endoplasmic reticulum membrane] + trans-octadec-2-enoyl-CoA [endoplasmic reticulum membrane] + 5.78704 prot_Q6C203 [cytoplasm] → 3-hydroxyoctadecanoyl-CoA [endoplasmic reticulum membrane] | several | - | YALI0F11935g | -
trans-2-enoyl-CoA reductase (n-C18:0CoA) | NADPH [endoplasmic reticulum membrane] + trans-octadec-2-enoyl-CoA [endoplasmic reticulum membrane] + H+_p+1 [endoplasmic reticulum membrane] + 69.6386 prot_Q6CHU1 [cytoplasm] → stearoyl-CoA [endoplasmic reticulum membrane] + NADP(+) [endoplasmic reticulum membrane] | several | - | YALI0A04983g | -
elongase II or III (3-oxoicosanoyl-CoA) | malonyl-CoA [endoplasmic reticulum membrane] + stearoyl-CoA [endoplasmic reticulum membrane] + H+_p+1 [endoplasmic reticulum membrane] + 28.9812 prot_Q6CDY7 [cytoplasm] → CO2 [endoplasmic reticulum membrane] + 3-oxoicosanoyl-CoA [endoplasmic reticulum membrane] + CoA [endoplasmic reticulum membrane] | several | - | YALI0B20196g | -
B-ketoacyl-CoA reductase (3-hydroxyicosanoyl-CoA) | 3-oxoicosanoyl-CoA [endoplasmic reticulum membrane] + NADPH [endoplasmic reticulum membrane] + H+_p+1 [endoplasmic reticulum membrane] + 0.480104 prot_Q6CHP1 [cytoplasm] → NADP(+) [endoplasmic reticulum membrane] + 3-hydroxyicosanoyl-CoA [endoplasmic reticulum membrane] | several | - | YALI0A06787g | -
B-hydroxyacyl-CoA dehydratase (trans-icos-2-enoyl-CoA) | 3-hydroxyicosanoyl-CoA [endoplasmic reticulum membrane] + 5.12827 prot_Q6C203 [cytoplasm] → H2O [endoplasmic reticulum membrane] + trans-icos-2-enoyl-CoA [endoplasmic reticulum membrane] | several | - | YALI0F11935g | -
B-hydroxyacyl-CoA dehydratase (trans-icos-2-enoyl-CoA) (reversible) | H2O [endoplasmic reticulum membrane] + trans-icos-2-enoyl-CoA [endoplasmic reticulum membrane] + 0.0586375 prot_Q6C203 [cytoplasm] → 3-hydroxyicosanoyl-CoA [endoplasmic reticulum membrane] | several | - | YALI0F11935g | -
trans-2-enoyl-CoA reductase (n-C20:0CoA) | NADPH [endoplasmic reticulum membrane] + trans-icos-2-enoyl-CoA [endoplasmic reticulum membrane] + H+_p+1 [endoplasmic reticulum membrane] + 0.271681 prot_Q6CHU1 [cytoplasm] → icosanoyl-CoA [endoplasmic reticulum membrane] + NADP(+) [endoplasmic reticulum membrane] | several | - | YALI0A04983g | -
elongase II or III (3-oxodocosanoyl-CoA) | malonyl-CoA [endoplasmic reticulum membrane] + icosanoyl-CoA [endoplasmic reticulum membrane] + H+_p+1 [endoplasmic reticulum membrane] + 29.3743 prot_Q6CDY7 [cytoplasm] → CO2 [endoplasmic reticulum membrane] + 3-oxodocosanoyl-CoA [endoplasmic reticulum membrane] + CoA [endoplasmic reticulum membrane] | several | - | YALI0B20196g | -
B-ketoacyl-CoA reductase (3-hydroxydocosanoyl-CoA) | 3-oxodocosanoyl-CoA [endoplasmic reticulum membrane] + NADPH [endoplasmic reticulum membrane] + H+_p+1 [endoplasmic reticulum membrane] + 0.49908 prot_Q6CHP1 [cytoplasm] → NADP(+) [endoplasmic reticulum membrane] + 3-hydroxydocosanoyl-CoA [endoplasmic reticulum membrane] | several | - | YALI0A06787g | -
B-hydroxyacyl-CoA dehydratase (trans-docos-2-enoyl-CoA) | 3-hydroxydocosanoyl-CoA [endoplasmic reticulum membrane] + 5.08387 prot_Q6C203 [cytoplasm] → H2O [endoplasmic reticulum membrane] + trans-docos-2-enoyl-CoA [endoplasmic reticulum membrane] | several | - | YALI0F11935g | -
B-hydroxyacyl-CoA dehydratase (trans-docos-2-enoyl-CoA) (reversible) | H2O [endoplasmic reticulum membrane] + trans-docos-2-enoyl-CoA [endoplasmic reticulum membrane] + 6.48121 prot_Q6C203 [cytoplasm] → 3-hydroxydocosanoyl-CoA [endoplasmic reticulum membrane] | several | - | YALI0F11935g | -
trans-2-enoyl-CoA reductase (n-C22:0CoA) | NADPH [endoplasmic reticulum membrane] + trans-docos-2-enoyl-CoA [endoplasmic reticulum membrane] + H+_p+1 [endoplasmic reticulum membrane] + 62.8212 prot_Q6CHU1 [cytoplasm] → docosanoyl-CoA [endoplasmic reticulum membrane] + NADP(+) [endoplasmic reticulum membrane] | several | - | YALI0A04983g | -
elongase II or III (3-oxotetracosanoyl-CoA) | malonyl-CoA [endoplasmic reticulum membrane] + docosanoyl-CoA [endoplasmic reticulum membrane] + H+_p+1 [endoplasmic reticulum membrane] + 29.7356 prot_Q6CDY7 [cytoplasm] → CO2 [endoplasmic reticulum membrane] + 3-oxotetracosanoyl-CoA [endoplasmic reticulum membrane] + CoA [endoplasmic reticulum membrane] | several | - | YALI0B20196g | -
B-ketoacyl-CoA reductase (3-hydroxytetracosanoyl-CoA) | 3-oxotetracosanoyl-CoA [endoplasmic reticulum membrane] + NADPH [endoplasmic reticulum membrane] + H+_p+1 [endoplasmic reticulum membrane] + 0.51724 prot_Q6CHP1 [cytoplasm] → NADP(+) [endoplasmic reticulum membrane] + 3-hydroxytetracosanoyl-CoA [endoplasmic reticulum membrane] | several | - | YALI0A06787g | -
B-hydroxyacyl-CoA dehydratase (trans-tetracos-2-enoyl-CoA) | 3-hydroxytetracosanoyl-CoA [endoplasmic reticulum membrane] + 5.04328 prot_Q6C203 [cytoplasm] → H2O [endoplasmic reticulum membrane] + trans-tetracos-2-enoyl-CoA [endoplasmic reticulum membrane] | several | - | YALI0F11935g | -
B-hydroxyacyl-CoA dehydratase (trans-tetracos-2-enoyl-CoA) (reversible) | H2O [endoplasmic reticulum membrane] + trans-tetracos-2-enoyl-CoA [endoplasmic reticulum membrane] + 0.0586375 prot_Q6C203 [cytoplasm] → 3-hydroxytetracosanoyl-CoA [endoplasmic reticulum membrane] | several | - | YALI0F11935g | -
trans-2-enoyl-CoA reductase (n-C24:0CoA) | NADPH [endoplasmic reticulum membrane] + trans-tetracos-2-enoyl-CoA [endoplasmic reticulum membrane] + H+_p+1 [endoplasmic reticulum membrane] + 0.271681 prot_Q6CHU1 [cytoplasm] → tetracosanoyl-CoA [endoplasmic reticulum membrane] + NADP(+) [endoplasmic reticulum membrane] | several | - | YALI0A04983g | -
elongase III (3-oxohexacosanoyl-CoA) | malonyl-CoA [endoplasmic reticulum membrane] + tetracosanoyl-CoA [endoplasmic reticulum membrane] + H+_p+1 [endoplasmic reticulum membrane] + 30.0797 prot_Q6CDY7 [cytoplasm] → CO2 [endoplasmic reticulum membrane] + 3-oxohexacosanoyl-CoA [endoplasmic reticulum membrane] + CoA [endoplasmic reticulum membrane] | several | - | YALI0B20196g | -
B-ketoacyl-CoA reductase ((S)-3-hydroxyhexacosanoyl-CoA) | 3-oxohexacosanoyl-CoA [endoplasmic reticulum membrane] + NADPH [endoplasmic reticulum membrane] + H+_p+1 [endoplasmic reticulum membrane] + 0.534626 prot_Q6CHP1 [cytoplasm] → NADP(+) [endoplasmic reticulum membrane] + (S)-3-hydroxyhexacosanoyl-CoA [endoplasmic reticulum membrane] | several | - | YALI0A06787g | -
B-hydroxyacyl-CoA dehydratase (trans-hexacos-2-enoyl-CoA) | (S)-3-hydroxyhexacosanoyl-CoA [endoplasmic reticulum membrane] + 5.00931 prot_Q6C203 [cytoplasm] → H2O [endoplasmic reticulum membrane] + trans-hexacos-2-enoyl-CoA [endoplasmic reticulum membrane] | several | - | YALI0F11935g | -
B-hydroxyacyl-CoA dehydratase (trans-hexacos-2-enoyl-CoA) (reversible) | H2O [endoplasmic reticulum membrane] + trans-hexacos-2-enoyl-CoA [endoplasmic reticulum membrane] + 5.50078 prot_Q6C203 [cytoplasm] → (S)-3-hydroxyhexacosanoyl-CoA [endoplasmic reticulum membrane] | several | - | YALI0F11935g | -
trans-2-enoyl-CoA reductase (n-C26:0CoA) | NADPH [endoplasmic reticulum membrane] + trans-hexacos-2-enoyl-CoA [endoplasmic reticulum membrane] + H+_p+1 [endoplasmic reticulum membrane] + 70.5784 prot_Q6CHU1 [cytoplasm] → NADP(+) [endoplasmic reticulum membrane] + hexacosanoyl-CoA [endoplasmic reticulum membrane] | several | - | YALI0A04983g | -
fatty-acid--CoA ligase (decanoate) | CoA [peroxisome] + ATP [peroxisome] + decanoate [peroxisome] + 29.5421 prot_Q6C5Q8 [cytoplasm] → decanoyl-CoA [peroxisome] + AMP [peroxisome] + diphosphate [peroxisome] | several | - | YALI0E16016g | -
fatty-acid--CoA ligase (dodecanoate) | CoA [peroxisome] + ATP [peroxisome] + laurate [peroxisome] + 29.1961 prot_Q6C5Q8 [cytoplasm] → lauroyl-CoA [peroxisome] + AMP [peroxisome] + diphosphate [peroxisome] | several | - | YALI0E16016g | -
fatty-acid--CoA ligase (hexadecanoate) | CoA [peroxisome] + ATP [peroxisome] + palmitate [peroxisome] + 30.8612 prot_Q6C5Q8 [cytoplasm] → palmitoyl-CoA [peroxisome] + AMP [peroxisome] + diphosphate [peroxisome] | several | - | YALI0E16016g | -
fatty-acid--CoA ligase (octanoate) | CoA [peroxisome] + ATP [peroxisome] + octanoate [peroxisome] + 29.495 prot_Q6C5Q8 [cytoplasm] → octanoyl-CoA [peroxisome] + AMP [peroxisome] + diphosphate [peroxisome] | several | - | YALI0E16016g | -
fatty-acid--CoA ligase (tetradecanoate) | CoA [peroxisome] + ATP [peroxisome] + myristate [peroxisome] + 31.7443 prot_Q6C5Q8 [cytoplasm] → myristoyl-CoA [peroxisome] + AMP [peroxisome] + diphosphate [peroxisome] | several | - | YALI0E16016g | -
oleoyl-CoA desaturase (n-C18:1CoA - n-C18:2CoA), ER membrane | oxygen [endoplasmic reticulum membrane] + NADH [endoplasmic reticulum membrane] + oleoyl-CoA [endoplasmic reticulum membrane] + H+_p+1 [endoplasmic reticulum membrane] + 7.12348 prot_Q6CCW6 [cytoplasm] → 2 H2O [endoplasmic reticulum membrane] + NAD [endoplasmic reticulum membrane] + linoleoyl-CoA [endoplasmic reticulum membrane] | several | - | YALI0C05951g | -

Genes: YALI0B20196g, YALI0A06787g, YALI0F11935g, YALI0A04983g, YALI0E16016g, YALI0C05951g

Subsystem: Fatty acid elongation